GCF_022693475.1 (pascalaldo/bigg_models_data): PHAs Metabolism
Organism: an organism or community that the file does not name
4 reactions.
The model file names no subsystems; reactions are grouped by the subsystem or pathway that their identifiers have in BiGG, VMH, KEGG or MetaCyc, so a group may be only a fragment of its pathway.

- 3 Hydroxy 4Z decenic acid + ATP + CoA -> 3 Hydroxy 4Z decenoyl CoA + AMP + Diphosphate in the cytosol. R 3 Hydroxyacid Acyl CoA Synthetase  C101, no gene assigned.
- 3 Hydroxy 4Z decenoyl CoA <-> 2 trans 4 cis decadienoyl CoA + H2O in the cytosol. 3 hydroxyacyl Coa dehydratase   R  3 hydroxy  4Z  decenyl CoA, no gene assigned.
- 3-Oxododecanoyl-CoA + H+ + NADPH <-> (R)-3-Hydroxydodecanoyl-CoA + NADP+ in the cytosol. R  Hydroxyacyl CoANADP oxidoreductase, no gene assigned. Rhea 45848, 45849; MetaNetX MNXR104021.
- (R)-3-Hydroxydodecanoyl-CoA + H2O -> 3 Hydroxydodecanoic acid + CoA + H+ in the cytosol. R hydroxy acyl CoA thioesterase  C120, no gene assigned.